One subsystem of AGORA 1.03 Prevotella timonensis CRIS 5C-B1, a genome-scale metabolic model of Prevotella timonensis CRIS 5C-B1: 11 reactions and 11 genes.

1. 3-deoxy-D-arabino-heptulosonate 7-phosphate synthetase, EC 2.5.1.54
   D-Erythrose 4-phosphate + H2O + Phosphoenolpyruvate -> 2-Dehydro-3-deoxy-D-arabino-heptonate 7-phosphate + phosphate  (cytosol)
   Genes: g.2933.peg.2175

2. 3-dehydroquinate synthase, EC 4.2.3.4
   2-Dehydro-3-deoxy-D-arabino-heptonate 7-phosphate -> 3-Dehydroquinate + phosphate  (cytosol)
   Genes: g.2933.peg.1010

3. 3-dehydroquinate dehydratase, irreversible, EC 4.2.1.10
   3-Dehydroquinate -> 3-Dehydroshikimate + H2O  (cytosol)
   Genes: g.2933.peg.469

4. shikimate dehydrogenase, EC 1.1.1.25, 1.1.1.282
   3-Dehydroshikimate + H+ + NADPH <-> NADP+ + Shikimate  (cytosol)
   Genes: g.2933.peg.1522

5. shikimate kinase, EC 2.7.1.71
   ATP + Shikimate -> ADP + H+ + Shikimate 5-phosphate  (cytosol)
   Genes: 679189.3.peg.1768

6. 3-phosphoshikimate 1-carboxyvinyltransferase, EC 2.5.1.19
   Phosphoenolpyruvate + Shikimate 5-phosphate <-> 5-O-(1-Carboxyvinyl)-3-phosphoshikimate + phosphate  (cytosol)
   Genes: 679189.3.peg.670

7. chorismate synthase, EC 4.2.3.5
   5-O-(1-Carboxyvinyl)-3-phosphoshikimate -> chorismate + phosphate  (cytosol)
   Genes: 679189.3.peg.9

8. chorismate mutase, EC 5.4.99.5
   chorismate -> Prephenate  (cytosol)
   Genes: 679189.3.peg.802

9. L-arogenate:2-oxoglutarate aminotransferase
   L-Arogenate + Oxaloacetate <-> L-aspartate(1-) + Prephenate  (cytosol)
   Genes: 679189.3.peg.361 or 679189.3.peg.711 or 679189.3.peg.803

10. prephenate dehydratase, EC 4.2.1.51, 4.2.1.91
   H+ + Prephenate -> CO2 + H2O + keto-phenylpyruvate  (cytosol)

11. Phenylalanine Transaminase, EC 2.6.1.1, 2.6.1.5, 2.6.1.57
   2-Oxoglutarate + L-phenylalanine <-> L-glutamate(1-) + keto-phenylpyruvate  (cytosol)
   Genes: 679189.3.peg.361

Genes: 679189.3.peg.802, 679189.3.peg.9, g.2933.peg.2175, g.2933.peg.1010, g.2933.peg.469, 679189.3.peg.361, 679189.3.peg.711, 679189.3.peg.803, 679189.3.peg.670, g.2933.peg.1522, 679189.3.peg.1768

Subsystem: Phenylalanine metabolism